Vitamin B12 metabolism in Homo sapiens
Subsystem of workspace (SysBioChalmers/LiverCellMetabolismSimulation), a genome-scale metabolic model of Homo sapiens. It holds 3 reactions and 2 genes.

reaction | equation | compartment | EC | gene rule | PMID
HMR_8613 | 2 aquacob(III)alamin + H+ + NADH => 2 cob(II)alamin + 2 H2O + NAD+ | cytosol | - | - | -
HMR_8615 | ATP + cob(II)alamin + H+ <=> cob(I)alamin + triphosphate | mitochondrion | 2.5.1.17 | MMAB or ENSG00000151611 | -
HMR_8616 | ATP [mitochondrion] + cob(I)alamin [mitochondrion] + H+ [cytosol] <=> cobamide-coenzyme [mitochondrion] + triphosphate [mitochondrion] | several | 2.5.1.17 | MMAB or ENSG00000151611 | -